model (Unsaif/metabolic_modelling_advancements), a genome-scale metabolic model of an organism or community that the file does not name: subsystems with one or two reactions
The model file names no subsystems; reactions are grouped by the subsystem or pathway that their identifiers have in BiGG, VMH, KEGG or MetaCyc, so a group may be only a fragment of its pathway.

Benzoate degradation
1. 3-oxoadipyl-CoA thiolase, EC 2.3.1.174
   CoA + 3-Oxoadipyl-CoA => Acetyl-CoA + Succinyl-CoA  (cytosol)
   Genes: NP_215590.1 or NP_218063.1 or NP_218073.1

Urea cycle and metabolism of amino groups
1. 4-Aminobutyraldehyde:NAD+ oxidoreductase, EC 1.2.1.3
   4-Aminobutanal + H2O + NADP+ => 4-Aminobutanoate + 2 H+ + NADPH  (cytosol)
   Genes: NP_214972.1

Tyrosine metabolism
1. 4 carboxy 2 hydroxymuconate 6 semialdehyde dehydrogenase, EC 1.2.1.60
   H2O + NAD+ + 2-Hydroxy-5-carboxymethylmuconate-Semialdehyde => 2 H+ + NADH + 5-Carboxymethyl-2-hydroxymuconate  (cytosol)
2. 2-hydroxyhepta-2,4-diene-1,7-dioate isomerase
   2-Hydroxyhepta-2-4-dienedioate <=> 2-Oxohept-3-ene-1,7-dioate  (cytosol)
   Genes: NP_217509.3

Aminosugars metabolism
1. Phosphoacetylglucosamine mutase, EC 5.4.2.3
   N-Acetyl-D-glucosamine 6-phosphate <=> N-Acetyl-D-glucosamine 1-phosphate  (cytosol)
   Genes: NP_217958.1

Propanoate metabolism
1. Acetyl-CoA synthase (propionate), EC 6.2.1.17
   ATP + CoA + Propionate (n-C3:0) => AMP + Propanoyl-CoA + Diphosphate  (cytosol)
   Genes: NP_218184.1
2. Propionyl-CoA carboxylase, EC 6.4.1.3
   ATP + Bicarbonate + Propanoyl-CoA => ADP + H+ + (S)-Methylmalonyl-CoA + Phosphate  (cytosol)
   Genes: (NP_215488.1 and NP_215489.1) or (NP_215488.1 and NP_217018.1) or (NP_215489.1 and NP_217802.1) or (NP_216763.1 and NP_217017.1) or (NP_217737.1 and NP_218316.2)

Nucleotide Metabolism
1. Adenylate kinase (Inorganic triphosphate), EC 2.7.4.3
   AMP + Inorganic triphosphate <=> ADP + Diphosphate  (cytosol)
   Genes: NP_215247.1
2. CTP synthase  NH3, EC 6.3.4.2
   ATP + Ammonium + UTP => ADP + CTP + 2 H+ + Phosphate  (cytosol)
   Genes: NP_216215.1

Purine synthesis
1. Adenosine kinase
   Adenosine + GTP => AMP + GDP + H+  (cytosol)
   Genes: NP_216718.1
2. Adenosine kinase
   Adenosine + DGTP => AMP + DGDP + H+  (cytosol)
   Genes: NP_216718.1

Transport of unknown mechanism
1. Acetamide transport, extracellular
   Acetamide [extracellular space] <=> Acetamide [cytosol]

Thiamine metabolism
1. 4 amino 5 hydroxymethyl 2 methylpyrimidine synthetase
   5-amino-1-(5-phospho-D-ribosyl)imidazole + 2 H+ => 4-Amino-5-hydroxymethyl-2-methylpyrimidine + Glycolaldehyde + Phosphate  (cytosol)
   Genes: NP_214937.1

IMP Biosynthesis
1. Phosphoribosylaminoimidazole carboxylase, EC 4.1.1.21
   5-amino-1-(5-phospho-D-ribosyl)imidazole + CO2 <=> 5-amino-1-(5-phospho-D-ribosyl)imidazole-4-carboxylate + H+  (cytosol)
   Genes: (NP_217774.1 and NP_217793.1) or (NP_217792.1 and NP_217793.1)

Amino Acid Metabolism
1. L-alanine dehydrogenase, EC 1.4.1.1
   L-Alanine + H2O + NAD+ => H+ + NADH + Ammonium + Pyruvate  (cytosol)
   Genes: NP_217296.1
2. Ornithine transacetylase, EC 2.3.1.35
   N2-Acetyl-L-ornithine + L-Glutamate <=> N-Acetyl-L-glutamate + Ornithine  (cytosol)
   Genes: NP_216169.1 or YP_177955.1

Glycerolipid metabolism
1. Alcohol dehydrogenase  glycerol  NADP, EC 1.1.1.72
   D-Glyceraldehyde + H+ + NADPH => Glycerol + NADP+  (cytosol)
   Genes: NP_216814.1
2. D-Glyceraldehyde dehydrogenase, EC 1.2.1.3
   D-Glyceraldehyde + H2O + NAD+ => (R)-Glycerate + 2 H+ + NADH  (cytosol)
   Genes: NP_214737.1 or NP_214972.1

Carbohydrates and related molecules
1. Aldehyde dehydrogenase  propanal  NAD
   H2O + NAD+ + Propanal => 2 H+ + NADH + Propionate (n-C3:0)  (cytosol)
   Genes: NP_214737.1

Methylglyoxal Metabolism
1. Methylglyoxal synthase, EC 4.2.3.3
   Dihydroxyacetone phosphate => Methylglyoxal + Phosphate  (cytosol)
   Genes: NP_216768.1 (can also be spontaneous)
2. Aldose reductase (methylglyoxal), EC 1.1.1.-
   H+ + Methylglyoxal + NADPH => Acetol + NADP+  (cytosol)
   Genes: NP_216814.1 or NP_217487.1 or YP_177681.1

Ubiquinone Biosynthesis
1. S-adenosylmethione:2-demthylmenaquinone methyltransferase (menaquinone 8)
   2-Demethylmenaquinone 8 + S-Adenosyl-L-methionine + H+ => S-Adenosyl-L-homocysteine + Menaquinol 8  (cytosol)
   Genes: YP_177738.1

Starch metabolism
1. Amylose hydrolysis by alpha-1,4-amylase
   199 H2O + Amylose (n=300 repeat units, alpha-1,4-glc) => 100 D-Glucose + 100 Maltose  (extracellular space)
   Genes: NP_215843.2

beta-Alanine metabolism
1. B alanine pyruvate aminotransferase, EC 2.6.1.18
   Beta-Alanine + Pyruvate <=> L-Alanine + Malonate semialdehyde  (cytosol)

Alternate Carbon and Nitrogen source, Amines and Polyamines Metabolism
1. Betaine-aldehyde dehydrogenase, EC 1.2.1.8
   Betaine aldehyde + H2O + NADP+ => Glycine betaine + 2 H+ + NADPH  (cytosol)

Starch and sucrose metabolism
1. Beta-glucosidase, EC 3.2.1.74
   H2O + Cellobiose => 2 D-Glucose  (cytosol)
   Genes: NP_214700.1
2. Alpha glucosidase, EC 3.2.1.20
   H2O + Maltose => 2 D-Glucose  (cytosol)
   Genes: NP_216987.1

Cellulose Metabolism
1. Celluase
   2 H2O + Cellulose (n=6 repeating units) => 3 Cellobiose  (cytosol)

Pyrimidine metabolism
1. DCTP deaminase, EC 3.5.4.13
   CTP + H+ + H2O => Ammonium + UTP  (cytosol)
   Genes: NP_214835.1

Purine metabolism
1. Deoxyguanosine kinase, EC 2.7.1.113, 2.7.1.145, 2.7.1.74
   ATP + Deoxyguanosine => ADP + DGMP + H+  (cytosol)
2. Nucleoside diphosphate kinase  ATPIDP, EC 2.7.4.6
   ATP + IDP => ADP + ITP  (cytosol)
   Genes: NP_216961.1

Folate biosynthesis
1. Dihydroneopterin aldolase
   Dihydroneopterin => Glycolaldehyde + 2 Amino 4 hydroxy 6 hydroxymethyl 7 8 dihydropteridine  (cytosol)

UTP/CTP de novo Synthesis
1. DHORD3, EC 1.3.3.1
   (S)-Dihydroorotate + Menaquinone 6 <=> Orotate + Menaquinol 6  (cytosol)
   Genes: NP_216655.1

Methane metabolism
1. Formate dehydrogenase, EC 1.2.1.2
   Formate + NAD+ => CO2 + NADH  (cytosol)
   Genes: NP_217415.1 and NP_217416.1

Respiratory chain
1. FRDO, EC 1.18.1.2
   NADP+ + Reduced ferredoxin <=> H+ + NADPH + Oxidized ferredoxin  (cytosol)
   Genes: NP_216970.1 and NP_216971.1

Glycine, serine and threonine metabolism
1. Glycine-cleavage complex, EC 1.4.4.2
   Glycine + H+ + Lipoylprotein => CO2 + S Aminomethyldihydrolipoylprotein  (cytosol)
   Genes: NP_216348.1

One carbon pool by folate
1. Glycine cleavage complex, EC 2.1.2.10
   5,6,7,8-Tetrahydrofolate + S Aminomethyldihydrolipoylprotein => 5,10-Methylenetetrahydrofolate + Ammonium + Dihydrolipolprotein  (cytosol)
   Genes: NP_216727.1

Glucan Metabolism
1. Glucan hydrolysis by beta-1,4- and beta-1,3 glucosidase
   3 H2O + Beta-1,3/1,4-glucan (Barley, n=4, Glc beta1->3,4 Glc) => 4 D-Glucose  (cytosol)
   Genes: NP_214700.1
2. Glucan hydrolysis by beta-1,4- and beta-1,3 glucosidase
   5 H2O + Beta-1,3/1,4-glucan (Barley, n=6, Glc beta1->3,4 Glc) => 6 D-Glucose  (cytosol)
   Genes: NP_214700.1

Glyoxylate and dicarboxylate metabolism
1. Glycolate oxidase, EC 1.1.3.15
   Glycolate + O2 => Glyoxylate + Hydrogen peroxide  (cytosol)
   Genes: NP_215773.1 or NP_216767.1
2. Glyoxylate oxidase
   Glyoxylate + H2O + NAD+ => 2 H+ + NADH + Oxalate  (cytosol)
   Genes: NP_214737.1 or NP_214972.1

Glyoxylate Metabolism
1. Glycerate kinase, EC 2.7.1.31
   ATP + (R)-Glycerate => 3-Phospho-D-glycerate + ADP + H+  (cytosol)
   Genes: NP_216721.2

Glycogen Metabolism
1. Glycogen hydrolysis by samylases
   1124 H2O + Glycogen (n=1500 repeat units) (glc alpha 1,4/6 glc) => 750 D-Glucose + 375 Maltose  (extracellular space)
   Genes: NP_215843.2

Putative Transporters
1. 3-hydroxycinnamic acid transport via proton symport, reversible
   3-hydroxycinnamic acid [extracellular space] + H+ [extracellular space] <=> 3-hydroxycinnamic acid [cytosol] + H+ [cytosol]

Butanoate metabolism
1. HCO3 equilibration reaction, EC 4.2.1.1
   CO2 + H2O <=> H+ + Bicarbonate  (cytosol)
   Genes: NP_215800.1 or NP_217790.1 or NP_218105.1 (can also be spontaneous)

Glycine, serine, alanine, and threonine metabolism
1. HSDx, EC 1.1.1.3
   L-Homoserine + NAD+ <=> L-Aspartate 4-semialdehyde + H+ + NADH  (cytosol)
   Genes: NP_215810.1

Channel-type facilitator
1. Potassium transport out via proton antiport
   Potassium [cytosol] + H+ [extracellular space] => H+ [cytosol] + Potassium [extracellular space]
   Genes: YP_177949.1
2. Nitrite transport, extracellular
   Nitrite [cytosol] => Nitrite [extracellular space]
   Genes: NP_214775.1 or NP_214781.1 or (NP_216253.1 and NP_216845.1)

Fructose and mannose metabolism
1. Mannose 1 phosphate guanylyltransferase, EC 2.7.7.13
   GTP + H+ + D-Mannose 1-phosphate => GDP-D-mannose + Diphosphate  (cytosol)
   Genes: YP_177951.1
2. D sorbitol dehydrogenase  D fructose producing, EC 1.1.1.15
   NAD+ + D-Sorbitol => D-Fructose + H+ + NADH  (cytosol)
   Genes: NP_216046.1

Inositol phosphate metabolism
1. Myo Inositol 1 phosphate synthase, EC 5.5.1.4
   D-Glucose 6-phosphate => 1D-myo-Inositol 1-phosphate  (cytosol)
   Genes: NP_214560.1

1 2 Propanediol Catabolism
1. Methylmalonate-semialdehyde dehydrogenase (propanol), EC 1.2.1.87
   CoA + NAD+ + Propanal <=> H+ + NADH + Propanoyl-CoA  (cytosol)
   Genes: NP_215267.1

Inositol Metabolism
1. Methylmalonate-semialdehyde dehydrogenase (malonic semialdehyde), EC 1.2.1.27
   CoA + Malonate semialdehyde + NAD+ => Acetyl-CoA + CO2 + NADH  (cytosol)
   Genes: NP_215267.1

Sugar Metabolism
1. MOTS
   Maltoheptaose => Maltooligosyltrehalose  (cytosol)
   Genes: YP_177820.1
2. MOTH
   H2O + Maltooligosyltrehalose => Maltopentaose + Trehalose  (cytosol)
   Genes: YP_177819.1

Membrane bioenergetics
1. NADH dehydrogenase  Menaquinone 7  no proton
   H+ + NADH + Menaquinone 7 => NAD+ + Menaquinol 7  (cytosol)
   Genes: NP_216328.1
2. Nitrate reductase
   2 H+ [cytosol] + Nitrate [cytosol] + Menaquinol 7 [cytosol] => H2O [cytosol] + Nitrite [cytosol] + 2 H+ [extracellular space] + Menaquinone 7 [cytosol]

NAD Metabolism
1. Nicotinate-mononucleotide adenylyltransferase, EC 6.3.5.1
   ATP + Deamino-NAD+ + L-Glutamine + H2O => AMP + L-Glutamate + H+ + NAD+ + Diphosphate  (cytosol)
   Genes: NP_216954.2
2. Nicotinamide ribonucleotide phosphohydrolase, EC 3.1.3.5
   H2O + NMN => Phosphate + N Ribosylnicotinamide C11H15N2O5  (cytosol)

Nicotinate and nicotinamide metabolism
1. NAPRTase, EC 2.4.2.11
   H+ + Nicotinate + 5-Phospho-alpha-D-ribose 1-diphosphate => Nicotinate D-ribonucleotide + Diphosphate  (cytosol)
   Genes: NP_215087.1

Other
1. Ammomnium proton dissociation
   H+ + Ammonia <=> Ammonium  (cytosol)
   Genes: none (spontaneous)

Biomass and maintenance functions
1. Nucleoside-triphosphatase (ATP), EC 3.6.4.9
   ATP + H2O => ADP + H+ + Phosphate  (cytosol)
   Genes: NP_214864.1 or NP_214949.1 or NP_217745.1
2. ATP maintenance requirement, EC 3.6.1.15, 3.6.1.3, 3.6.1.5
   ATP + H2O => ADP + H+ + Phosphate  (cytosol)
   Genes: none (spontaneous)

Nitrite metabolism
1. NTRARz
   Nitrate + Reduced thioredoxin => H2O + Nitrite + Oxidized thioredoxin  (cytosol)
   Genes: NP_216944.1

Central Metabolism
1. 3-oxoacid CoA-transferase (Succinyl-CoA: acetoacetate), EC 2.8.3.5
   Acetoacetate + Succinyl-CoA => Acetoacetyl-CoA + Succinate  (cytosol)
   Genes: NP_217019.1 and NP_217020.1
2. Pyruvate,phosphate dikinase., EC 2.7.9.1
   ATP + Phosphate + Pyruvate => AMP + H+ + Phosphoenolpyruvate + Diphosphate  (cytosol)
   Genes: NP_215643.1

Glutathione metabolism
1. 5-Oxoproline amidohydrolase (ATP-hydrolysing) (ir), EC 3.5.2.9
   ATP + 2 H2O + 5-Oxoproline => ADP + L-Glutamate + H+ + Phosphate  (cytosol)
   Genes: NP_214780.1

Gluconeogenesis
1. Pyruvate dehydrogenase (lipoamide), EC 1.2.4.1
   H+ + Pyruvate + Lipoamide => CO2 + S-Acetyldihydrolipoamide  (cytosol)
   Genes: NP_214976.1 or NP_215358.1 or (NP_217012.1 and NP_217013.1)
2. Pyruvate dehydrogenase (dihydrolipoamide) reversible, EC 2.3.1.12
   CoA + S-Acetyldihydrolipoamide <=> Acetyl-CoA + Dihydrolipoamide  (cytosol)
   Genes: NP_217011.1

Phenylalanine metabolism
1. L-Phenylalanine carboxy-lyase, EC 4.1.1.53
   H+ + L-Phenylalanine => CO2 + Phenethylamine  (cytosol)
   Genes: YP_177889.1
2. Phenethylamine oxidase, EC 1.4.3.6
   H2O + O2 + Phenethylamine => Hydrogen peroxide + Ammonium + Phenylacetaldehyde  (cytosol)

Respiration
1. Polyphosphate kinase
   ATP + Diphosphate => ADP + Inorganic triphosphate  (cytosol)
   Genes: NP_217500.1 or NP_217749.1
2. Polyphosphate kinase
   ATP + Phosphate => ADP + Diphosphate  (cytosol)
   Genes: NP_217749.1

CoA Biosynthesis
1. 4'-Phosphopantothenate:L-cysteine ligase, EC 6.3.2.5
   D-4'-Phosphopantothenate + ATP + L-Cysteine => N-((R)-4-Phosphopantothenoyl)-L-cysteine + AMP + H+ + Diphosphate  (cytosol)
   Genes: NP_215907.1

Vitamin B6 metabolism
1. Pyridoxine oxidase, EC 1.4.3.5
   O2 + Pyridoxine => Hydrogen peroxide + Pyridoxal  (cytosol)
   Genes: NP_217123.1

Pyridoxine Metabolism
1. Pyridoxal oxidase, EC 1.4.3.5
   2 Hydrogen peroxide + Pyridoxamine => 2 H2O + Ammonium + 0.5 O2 + Pyridoxal  (cytosol)
   Genes: NP_217123.1

Amino acids and related molecules
1. 5 deoxyribos 5 ylhomocysteinase, EC 4.4.1.21
   H2O + S-Ribosyl-L-homocysteine => L-Homocysteine + D-Ribose  (cytosol)

Nucleotides
1. Sulfate adenylyltransferase, EC 2.7.7.4
   ATP + H+ + Sulfate => Adenosine 5'-phosphosulfate + Diphosphate  (cytosol)
   Genes: NP_215801.1 and NP_215802.1

Secondary transporters
1. D sorbitol transport in via proton symport
   H+ [extracellular space] + D-Sorbitol [extracellular space] => H+ [cytosol] + D-Sorbitol [cytosol]

Cofactor Metabolism
1. SHCHCS
   Isochorismate + Succinic semialdehyde => 2-Succinyl-6-hydroxy-2,4-cyclohexadiene-1-carboxylate + Pyruvate  (cytosol)
   Genes: NP_215069.1
2. SHCHF2
   Fe2+ + Sirohydrochlorin 2 => 2 H+ + Siroheme  (cytosol)
   Genes: NP_215025.2

Energy Metabolism
1. Succinate dehydrogenase cytochrome b
   FADH2 + Ubiquinone => FAD + Ubiquinol  (cytosol)
   Genes: NP_217876.1

Cofactor and Prosthetic Group Metabolism
1. Hydrogen peroxide reductase (thioredoxin), EC 1.11.1.16
   Hydrogen peroxide + Reduced thioredoxin => 2 H2O + Oxidized thioredoxin  (cytosol)
   Genes: (NP_217037.1 and NP_218431.1) or (NP_217037.1 and YP_177815.1)

Tryptophan metabolism
1. Tryptophan transaminase, EC 2.6.1.27
   2-Oxoglutarate + L-Tryptophan <=> L-Glutamate + Indolepyruvate  (cytosol)
   Genes: NP_215799.1

UREA CYCLE
1. Urease, EC 3.5.1.5
   2 H+ + H2O + Urea => CO2 + 2 Ammonium  (cytosol)
   Genes: NP_216364.1 and NP_216365.1 and NP_216366.1

Xylan Metabolism
1. Exo-xylosidase
   2 H2O + Xylotriose <=> 3 D-Xylose  (cytosol)
   Genes: NP_214700.1